One subsystem of tarmodel2 (hongzhonglu/AlphaGEM), a genome-scale metabolic model of an organism or community that the file does not name: 8 reactions.

reaction | equation | compartment | EC | gene rule | PMID
1-phosphatidyl-1D-myo-inositol (1-16:0, 2-16:1) transport, ER membrane-nucleus | 1-phosphatidyl-1D-myo-inositol (1-16:0, 2-16:1) [erm] ⇌ 1-phosphatidyl-1D-myo-inositol (1-16:0, 2-16:1) [nucleus] | several | - | - | -
1-phosphatidyl-1D-myo-inositol (1-16:1, 2-16:1) transport, ER membrane-nucleus | 1-phosphatidyl-1D-myo-inositol (1-16:1, 2-16:1) [erm] ⇌ 1-phosphatidyl-1D-myo-inositol (1-16:1, 2-16:1) [nucleus] | several | - | - | -
1-phosphatidyl-1D-myo-inositol (1-18:0, 2-16:1) transport, ER membrane-nucleus | 1-phosphatidyl-1D-myo-inositol (1-18:0, 2-16:1) [erm] ⇌ 1-phosphatidyl-1D-myo-inositol (1-18:0, 2-16:1) [nucleus] | several | - | - | -
1-phosphatidyl-1D-myo-inositol (1-18:1, 2-16:1) transport, ER membrane-nucleus | 1-phosphatidyl-1D-myo-inositol (1-18:1, 2-16:1) [erm] ⇌ 1-phosphatidyl-1D-myo-inositol (1-18:1, 2-16:1) [nucleus] | several | - | - | -
1-phosphatidyl-1D-myo-inositol (1-16:0, 2-18:1) transport, ER membrane-nucleus | 1-phosphatidyl-1D-myo-inositol (1-16:0, 2-18:1) [erm] ⇌ 1-phosphatidyl-1D-myo-inositol (1-16:0, 2-18:1) [nucleus] | several | - | - | -
1-phosphatidyl-1D-myo-inositol (1-16:1, 2-18:1) transport, ER membrane-nucleus | 1-phosphatidyl-1D-myo-inositol (1-16:1, 2-18:1) [erm] ⇌ 1-phosphatidyl-1D-myo-inositol (1-16:1, 2-18:1) [nucleus] | several | - | - | -
1-phosphatidyl-1D-myo-inositol (1-18:0, 2-18:1) transport, ER membrane-nucleus | 1-phosphatidyl-1D-myo-inositol (1-18:0, 2-18:1) [erm] ⇌ 1-phosphatidyl-1D-myo-inositol (1-18:0, 2-18:1) [nucleus] | several | - | - | -
1-phosphatidyl-1D-myo-inositol (1-18:1, 2-18:1) transport, ER membrane-nucleus | 1-phosphatidyl-1D-myo-inositol (1-18:1, 2-18:1) [erm] ⇌ 1-phosphatidyl-1D-myo-inositol (1-18:1, 2-18:1) [nucleus] | several | - | - | -

Subsystem: Transport [erm, n]